Pathway: Peptidoglycan biosynthesis - Psychrobacter sp. KH172YL61
KEGG pathway pky00550
Organism: Psychrobacter sp. KH172YL61 (Prokaryotes > Bacteria > other Gammaproteobacteria > Psychrobacter)
Derived from the reference map by orthology, which does not show that the pathway is active here.
Class: Metabolism > Glycan biosynthesis and metabolism

Reactions
* UDP-N-acetyl-alpha-D-glucosamine => UDP-N-acetyl-3-(1-carboxyvinyl)-D-glucosamine. Phosphoenolpyruvate + UDP-N-acetyl-alpha-D-glucosamine <=> UDP-N-acetyl-3-(1-carboxyvinyl)-D-glucosamine + Orthophosphate (R00660, EC 2.5.1.7). Catalysed by UDP-N-acetylglucosamine 1-carboxyvinyltransferase: murA (PKHYL_36080).
* UDP-N-acetylmuramoyl-L-alanyl-gamma-D-glutamyl-L-lysine + D-Alanyl-D-alanine => UDPMurNAc(oyl-L-Ala-D-gamma-Glu-L-Lys-D-Ala-D-Ala). ATP + UDP-N-acetylmuramoyl-L-alanyl-gamma-D-glutamyl-L-lysine + D-Alanyl-D-alanine <=> ADP + Orthophosphate + UDPMurNAc(oyl-L-Ala-D-gamma-Glu-L-Lys-D-Ala-D-Ala) (R04573, EC 6.3.2.10). Catalysed by UDP-N-acetylmuramoyl-tripeptide--D-alanyl-D-alanine ligase: PKHYL_39170.
* UDPMurNAc(oyl-L-Ala-D-gamma-Glu-L-Lys-D-Ala-D-Ala) + di-trans,poly-cis-Undecaprenyl phosphate => MurAc(oyl-L-Ala-D-gamma-Glu-L-Lys-D-Ala-D-Ala)-diphospho-undecaprenol. UDPMurNAc(oyl-L-Ala-D-gamma-Glu-L-Lys-D-Ala-D-Ala) + di-trans,poly-cis-Undecaprenyl phosphate <=> UMP + MurAc(oyl-L-Ala-D-gamma-Glu-L-Lys-D-Ala-D-Ala)-diphospho-undecaprenol (R05629, EC 2.7.8.13). Catalysed by phospho-N-acetylmuramoyl-pentapeptide-transferase: mraY (PKHYL_39160).
* MurAc(oyl-L-Ala-D-gamma-Glu-L-Lys-D-Ala-D-Ala)-diphospho-undecaprenol => Undecaprenyl-diphospho-N-acetylmuramoyl-(N-acetylglucosamine)-L-alanyl-gamma-D-glutamyl-L-lysyl-D-alanyl-D-alanine. MurAc(oyl-L-Ala-D-gamma-Glu-L-Lys-D-Ala-D-Ala)-diphospho-undecaprenol + UDP-N-acetyl-alpha-D-glucosamine <=> Undecaprenyl-diphospho-N-acetylmuramoyl-(N-acetylglucosamine)-L-alanyl-gamma-D-glutamyl-L-lysyl-D-alanyl-D-alanine + UDP (R05662, EC 2.4.1.227). Catalysed by UDP-N-acetylglucosamine--N-acetylmuramyl-(pentapeptide) pyrophosphoryl-undecaprenol N-acetylglucosamine transferase: murG (PKHYL_33530).
* UDP-N-acetylmuramoyl-L-alanyl-D-glutamate => UDP-N-acetylmuramoyl-L-alanyl-gamma-D-glutamyl-meso-2,6-diaminopimelate. ATP + UDP-N-acetylmuramoyl-L-alanyl-D-glutamate + meso-2,6-Diaminoheptanedioate <=> ADP + Orthophosphate + UDP-N-acetylmuramoyl-L-alanyl-gamma-D-glutamyl-meso-2,6-diaminopimelate (R02788, EC 6.3.2.13). Catalysed by UDP-N-acetylmuramoyl-L-alanyl-D-glutamate--2,6-diaminopimelate ligase: murE (PKHYL_39190).
* UDP-N-acetylmuramoyl-L-alanyl-gamma-D-glutamyl-meso-2,6-diaminopimelate + D-Alanyl-D-alanine => UDP-N-acetylmuramoyl-L-alanyl-D-glutamyl-6-carboxy-L-lysyl-D-alanyl-D-alanine. ATP + UDP-N-acetylmuramoyl-L-alanyl-gamma-D-glutamyl-meso-2,6-diaminopimelate + D-Alanyl-D-alanine <=> ADP + Orthophosphate + UDP-N-acetylmuramoyl-L-alanyl-D-glutamyl-6-carboxy-L-lysyl-D-alanyl-D-alanine (R04617, EC 6.3.2.10). Catalysed by UDP-N-acetylmuramoyl-tripeptide--D-alanyl-D-alanine ligase: PKHYL_39170.
* UDP-N-acetylmuramoyl-L-alanyl-D-glutamyl-6-carboxy-L-lysyl-D-alanyl-D-alanine + di-trans,poly-cis-Undecaprenyl phosphate => Undecaprenyl-diphospho-N-acetylmuramoyl-L-alanyl-D-glutamyl-meso-2,6-diaminopimeloyl-D-alanyl-D-alanine. UDP-N-acetylmuramoyl-L-alanyl-D-glutamyl-6-carboxy-L-lysyl-D-alanyl-D-alanine + di-trans,poly-cis-Undecaprenyl phosphate <=> UMP + Undecaprenyl-diphospho-N-acetylmuramoyl-L-alanyl-D-glutamyl-meso-2,6-diaminopimeloyl-D-alanyl-D-alanine (R05630, EC 2.7.8.13). Catalysed by phospho-N-acetylmuramoyl-pentapeptide-transferase: mraY.
* Undecaprenyl-diphospho-N-acetylmuramoyl-L-alanyl-D-glutamyl-meso-2,6-diaminopimeloyl-D-alanyl-D-alanine => Undecaprenyl-diphospho-N-acetylmuramoyl-(N-acetylglucosamine)-L-alanyl-D-glutamyl-meso-2,6-diaminopimeloyl-D-alanyl-D-alanine. Undecaprenyl-diphospho-N-acetylmuramoyl-L-alanyl-D-glutamyl-meso-2,6-diaminopimeloyl-D-alanyl-D-alanine + UDP-N-acetyl-alpha-D-glucosamine <=> Undecaprenyl-diphospho-N-acetylmuramoyl-(N-acetylglucosamine)-L-alanyl-D-glutamyl-meso-2,6-diaminopimeloyl-D-alanyl-D-alanine + UDP (R05032, EC 2.4.1.227). Catalysed by UDP-N-acetylglucosamine--N-acetylmuramyl-(pentapeptide) pyrophosphoryl-undecaprenol N-acetylglucosamine transferase: murG.
* D-Alanine <=> D-Alanyl-D-alanine. ATP + 2 D-Alanine <=> ADP + Orthophosphate + D-Alanyl-D-alanine (R01150, EC 6.3.2.4). Catalysed by D-alanine-D-alanine ligase: ddlB (PKHYL_33470).
* trans,trans-Farnesyl diphosphate => di-trans,poly-cis-Undecaprenyl diphosphate. trans,trans-Farnesyl diphosphate + 8 Isopentenyl diphosphate <=> di-trans,poly-cis-Undecaprenyl diphosphate + 8 Diphosphate (R06447, EC 2.5.1.31). Catalysed by undecaprenyl diphosphate synthase: ispU (PKHYL_28650).
* di-trans,poly-cis-Undecaprenyl diphosphate => di-trans,poly-cis-Undecaprenyl phosphate. di-trans,poly-cis-Undecaprenyl diphosphate + H2O <=> di-trans,poly-cis-Undecaprenyl phosphate + Orthophosphate (R05627, EC 3.6.1.27). Catalysed by undecaprenyl-diphosphatase: PKHYL_32820.

Other genes on the map
* mtgA (PKHYL_09040): monofunctional biosynthetic peptidoglycan transglycosylase [K03814; EC 2.4.99.28]
* PKHYL_35770: hypothetical protein [K05366; EC 2.4.99.28, 3.4.16.4]
* PKHYL_27550: hypothetical protein [K05365; EC 2.4.99.28, 3.4.16.4]
* PKHYL_38990: hypothetical protein [K03588; EC 2.4.99.28]
* PKHYL_17780: hypothetical protein [K05837; EC 2.4.99.28]
* PKHYL_11850: hypothetical protein [K05515; EC 3.4.16.4]
* PKHYL_39210: hypothetical protein [K03587; EC 3.4.16.4]
* PKHYL_29900: hypothetical protein [K07258; EC 3.4.16.4]
